Pathway: Chlorocyclohexane and chlorobenzene degradation - Enterococcus faecium T110
KEGG pathway eft00361
Organism: Enterococcus faecium T110 (Prokaryotes > Bacteria > Bacilli > Enterococcus)
Projected from a reference pathway through KEGG orthologs, so not all of it need apply to this organism.
Class: Metabolism > Xenobiotics biodegradation and metabolism

## Reactions
* Chloroacetic acid => Glycolate. Chloroacetic acid + H2O <=> Glycolate + Hydrochloric acid (R05287, EC 3.8.1.2). Catalysed by 2-haloacid dehalogenase: M395_00965.
* 4-Chlorocatechol => 5-Chloro-2-hydroxymuconic semialdehyde. 4-Chlorocatechol + Oxygen <=> 5-Chloro-2-hydroxymuconic semialdehyde (R05406, EC 1.13.11.2). Catalysed by catechol 2,3-dioxygenase: M395_10895.
